EC_HMR (SysBioChalmers/EnzymeConstrained_humanModels): Transport (part 9 of 100)
Organism: Homo sapiens
22879 reactions.
The model file names no subsystems; reactions are grouped by the subsystem or pathway that their identifiers have in BiGG, VMH, KEGG or MetaCyc, so a group may be only a fragment of its pathway.

- dAMP [lysosome] + H2O [lysosome] + 1.15741e-06 prot_P11117 [peroxisome] → deoxyadenosine [lysosome] + Pi [lysosome]. (No1), no gene assigned.
- dGMP [lysosome] + H2O [lysosome] + 1.15741e-06 prot_P11117 [peroxisome] → deoxyguanosine [lysosome] + Pi [lysosome]. (No1), no gene assigned.
- pmet_HMR_3802 [mitochondria] + 2.13675e-06 prot_P00367 [peroxisome] → glutamate [mitochondria] + H2O [mitochondria] + NAD+ [mitochondria]. (No1), no gene assigned.
- pmet_HMR_3802 [mitochondria] + 2.13675e-06 prot_P49448 [peroxisome] → glutamate [mitochondria] + H2O [mitochondria] + NAD+ [mitochondria]. (No2), no gene assigned.
- 2.13675e-06 prot_P00367 [peroxisome] + pmet_HMR_3804 [mitochondria] → glutamate [mitochondria] + H2O [mitochondria] + NADP+ [mitochondria]. (No1), no gene assigned.
- 2.13675e-06 prot_P49448 [peroxisome] + pmet_HMR_3804 [mitochondria] → glutamate [mitochondria] + H2O [mitochondria] + NADP+ [mitochondria]. (No2), no gene assigned.
- pmet_HMR_3813 [cytosol] + 8.05153e-06 prot_P04424 [peroxisome] → argininosuccinate [cytosol]. (No1), no gene assigned.
- pmet_HMR_3813 [cytosol] + 8.05153e-06 prot_O75575 [peroxisome] → argininosuccinate [cytosol]. (No2), no gene assigned.
- pmet_HMR_3829 [cytosol] + 1.887e-05 prot_P17174 [peroxisome] → glutamate [cytosol] + OAA [cytosol]. (No1), no gene assigned.
- GTP [cytosol] + OAA [cytosol] + 5.14403e-06 prot_P35558 [peroxisome] → CO2 [cytosol] + GDP [cytosol] + PEP [cytosol]. (No1), no gene assigned.
- pmet_HMR_3829 [cytosol] + 2.24739e-07 prot_Q8NHS2 [peroxisome] → glutamate [cytosol] + OAA [cytosol]. (No2), no gene assigned.
- pmet_HMR_3862 [mitochondria] + 1.66135e-07 prot_Q7L266 [peroxisome] → aspartate [mitochondria] + NH3 [mitochondria]. (No1), no gene assigned.
- pmet_HMR_3862 [mitochondria] + 7.50751e-06 prot_Q86U10 [peroxisome] → aspartate [mitochondria] + NH3 [mitochondria]. (No2), no gene assigned.
- 2 ATP [mitochondria] + CO2 [mitochondria] + H2O [mitochondria] + NH3 [mitochondria] + 4.84778e-05 prot_P31327 [peroxisome] → 2 ADP [mitochondria] + carbamoyl-phosphate [mitochondria] + Pi [mitochondria]. (No1), no gene assigned.
- pmet_HMR_3890 [cytosol] + 3.6075e-05 prot_P15104 [peroxisome] → ADP [cytosol] + glutamine [cytosol] + Pi [cytosol]. (No1), no gene assigned.
- glutamine [cytosol] + H2O [cytosol] + 1.26263e-05 prot_Q9UI32 [peroxisome] → glutamate [cytosol] + NH3 [cytosol]. (No1), no gene assigned.
- ATP [cytosol] + glutamine [cytosol] + tRNA(gln) [cytosol] + 3.47222e-06 prot_P07814 [peroxisome] → AMP [cytosol] + L-glutaminyl-tRNA(gln) [cytosol] + PPi [cytosol]. (No1), no gene assigned.
- pmet_HMR_3890 [cytosol] + 3.6075e-05 prot_Q5TDP6 [peroxisome] → ADP [cytosol] + glutamine [cytosol] + Pi [cytosol]. (No2), no gene assigned.
- glutamine [mitochondria] + H2O [mitochondria] + 1.26263e-05 prot_O94925 [peroxisome] → glutamate [mitochondria] + NH3 [mitochondria]. (No1), no gene assigned.
- 1.66135e-07 prot_Q7L266 [peroxisome] + pmet_HMR_4172 [cytosol] → aspartate [cytosol] + NH3 [cytosol]. (No1), no gene assigned.
- 7.50751e-06 prot_Q86U10 [peroxisome] + pmet_HMR_4172 [cytosol] → aspartate [cytosol] + NH3 [cytosol]. (No2), no gene assigned.
- pmet_HMR_4197 [mitochondria] + 6.31313e-07 prot_Q8N5Z0 [peroxisome] → 2-oxoglutaramate [mitochondria] + alanine [mitochondria]. (No1), no gene assigned.
- 2-oxoglutaramate [mitochondria] + H2O [mitochondria] + 2.06526e-06 prot_Q9NQR4 [peroxisome] → AKG [mitochondria] + NH3 [mitochondria]. (No1), no gene assigned.
- pmet_HMR_4197 [mitochondria] + 2.24739e-07 prot_Q6YP21 [peroxisome] → 2-oxoglutaramate [mitochondria] + alanine [mitochondria]. (No2), no gene assigned.
- pmet_HMR_4690 [cytosol] + 3.6075e-05 prot_Q5IS68 [peroxisome] → 4-aminobutyrate [cytosol] + CO2 [cytosol]. (No1), no gene assigned.
- 4-aminobutyrate [cytosol] + ATP [cytosol] + histidine [cytosol] + 1.4245e-05 prot_A5YM72 [peroxisome] → AMP [cytosol] + homocarnosine [cytosol] + PPi [cytosol]. (No1), no gene assigned.
- pmet_HMR_4690 [cytosol] + 3.6075e-05 prot_Q05329 [peroxisome] → 4-aminobutyrate [cytosol] + CO2 [cytosol]. (No2), no gene assigned.
- 6.31313e-07 prot_P00505 [peroxisome] + pmet_HMR_6780 [mitochondria] → 4-hydroxyphenylpyruvate [mitochondria] + glutamate [mitochondria]. (No1), no gene assigned.
- pmet_HMR_6780 [mitochondria] + 3.34672e-06 prot_P17735 [peroxisome] → 4-hydroxyphenylpyruvate [mitochondria] + glutamate [mitochondria]. (No2), no gene assigned.
- pmet_HMR_6969 [cytosol] + 2.39464e-06 prot_P45381 [peroxisome] → acetate [cytosol] + asparagine [cytosol]. (No1), no gene assigned.
- pmet_HMR_6969 [cytosol] + 9.16758e-05 prot_Q96HD9 [peroxisome] → acetate [cytosol] + asparagine [cytosol]. (No2), no gene assigned.
- pmet_HMR_6971 [cytosol] + 1.51791e-05 prot_O75223 [peroxisome] → gamma-L-glutamyl-L-alpha-aminobutyrate [cytosol]. (No1), no gene assigned.
- pmet_HMR_6971 [cytosol] + 1.51791e-05 prot_Q9BVM4 [peroxisome] → gamma-L-glutamyl-L-alpha-aminobutyrate [cytosol]. (No2), no gene assigned.
- 1.51791e-05 prot_O75223 [peroxisome] + pmet_HMR_6972 [cytosol] → gamma-glutamylglutathione [cytosol]. (No1), no gene assigned.
- 1.51791e-05 prot_Q9BVM4 [peroxisome] + pmet_HMR_6972 [cytosol] → gamma-glutamylglutathione [cytosol]. (No2), no gene assigned.
- 2.39464e-06 prot_P45381 [peroxisome] + pmet_HMR_8628 [cytosol] → acetate [cytosol] + aspartate [cytosol]. (No1), no gene assigned.
- 9.16758e-05 prot_Q96HD9 [peroxisome] + pmet_HMR_8628 [cytosol] → acetate [cytosol] + aspartate [cytosol]. (No2), no gene assigned.
- pmet_HMR_3816 [cytosol] + 2.45387e-07 prot_P78540 [peroxisome] → ornithine [cytosol] + urea [cytosol]. (No1), no gene assigned.
- pmet_HMR_3816 [cytosol] + 2.45387e-07 prot_P05089 [peroxisome] → ornithine [cytosol] + urea [cytosol]. (No2), no gene assigned.
- pmet_HMR_3833 [cytosol] + 5.05051e-06 prot_Q53H96 [peroxisome] → NADP+ [cytosol] + proline [cytosol]. (No1), no gene assigned.
- FAD [cytosol] + proline [cytosol] + 8.29187e-06 prot_Q9UF12 [peroxisome] → 1-pyrroline-5-carboxylate [cytosol] + FADH2 [cytosol]. (No1), no gene assigned.
- 1-pyrroline-5-carboxylate [cytosol] + H2O [cytosol] + 1.11111e-05 prot_P30038 [peroxisome] → L-glutamate 5-semialdehyde [cytosol]. (No1), no gene assigned.
- L-glutamate 5-semialdehyde [cytosol] + 1.11111e-05 prot_P30038 [peroxisome] → 1-pyrroline-5-carboxylate [cytosol] + H2O [cytosol]. (reversible) (No1), no gene assigned.
- pmet_HMR_3833 [cytosol] + 5.05051e-06 prot_Q96C36 [peroxisome] → NADP+ [cytosol] + proline [cytosol]. (No2), no gene assigned.
- pmet_HMR_3833 [cytosol] + 5.05051e-06 prot_P32322 [peroxisome] → NADP+ [cytosol] + proline [cytosol]. (No3), no gene assigned.
- pmet_HMR_3833 [cytosol] + 5.05051e-06 prot_O75610 [peroxisome] → NADP+ [cytosol] + proline [cytosol]. (No4), no gene assigned.
- 5.05051e-06 prot_Q53H96 [peroxisome] + pmet_HMR_3835 [cytosol] → NAD+ [cytosol] + proline [cytosol]. (No1), no gene assigned.
- 5.05051e-06 prot_Q96C36 [peroxisome] + pmet_HMR_3835 [cytosol] → NAD+ [cytosol] + proline [cytosol]. (No2), no gene assigned.
- 5.05051e-06 prot_P32322 [peroxisome] + pmet_HMR_3835 [cytosol] → NAD+ [cytosol] + proline [cytosol]. (No3), no gene assigned.
- 5.05051e-06 prot_O75610 [peroxisome] + pmet_HMR_3835 [cytosol] → NAD+ [cytosol] + proline [cytosol]. (No4), no gene assigned.
- 5.05051e-06 prot_Q53H96 [peroxisome] + pmet_HMR_3837 [mitochondria] → NAD+ [mitochondria] + proline [mitochondria]. (No1), no gene assigned.
- 5.05051e-06 prot_Q96C36 [peroxisome] + pmet_HMR_3837 [mitochondria] → NAD+ [mitochondria] + proline [mitochondria]. (No2), no gene assigned.
- 5.05051e-06 prot_P32322 [peroxisome] + pmet_HMR_3837 [mitochondria] → NAD+ [mitochondria] + proline [mitochondria]. (No3), no gene assigned.
- 5.05051e-06 prot_O75610 [peroxisome] + pmet_HMR_3837 [mitochondria] → NAD+ [mitochondria] + proline [mitochondria]. (No4), no gene assigned.
- pmet_HMR_3838 [mitochondria] + 8.29187e-06 prot_O43272 [peroxisome] → proline [mitochondria] + ubiquinone [mitochondria]. (No1), no gene assigned.
- pmet_HMR_3838 [mitochondria] + 8.29187e-06 prot_Q9UF12 [peroxisome] → proline [mitochondria] + ubiquinone [mitochondria]. (No2), no gene assigned.
- pmet_HMR_3956 [mitochondria] + 6.61376e-11 prot_Q8WTZ4 [peroxisome] → H+ [mitochondria] + HCO3- [mitochondria]. (No1), no gene assigned.
- 2 ATP [mitochondria] + H+ [mitochondria] + HCO3- [mitochondria] + NH3 [mitochondria] + 4.84778e-05 prot_P31327 [peroxisome] → 2 ADP [mitochondria] + carbamoyl-phosphate [mitochondria] + Pi [mitochondria]. (No1), no gene assigned.
- pmet_HMR_3956 [mitochondria] + 6.61376e-11 prot_P35218 [peroxisome] → H+ [mitochondria] + HCO3- [mitochondria]. (No2), no gene assigned.
- pmet_HMR_3993 [cytosol] + 2.89352e-06 prot_P60321 [peroxisome] → 2 citrulline [cytosol] + 2 H2O [cytosol] + NADP+ [cytosol] + 2 NO [cytosol]. (No1), no gene assigned.
- pmet_HMR_3993 [cytosol] + 2.89352e-06 prot_Q8WY41 [peroxisome] → 2 citrulline [cytosol] + 2 H2O [cytosol] + NADP+ [cytosol] + 2 NO [cytosol]. (No2), no gene assigned.
- pmet_HMR_3993 [cytosol] + 2.89352e-06 prot_P60323 [peroxisome] → 2 citrulline [cytosol] + 2 H2O [cytosol] + NADP+ [cytosol] + 2 NO [cytosol]. (No3), no gene assigned.
- H+ [cytosol] + SAM [cytosol] + 4.91541e-07 prot_P17707 [peroxisome] → CO2 [cytosol] + S-adenosylmethioninamine [cytosol]. (No1), no gene assigned.
- pmet_HMR_4077 [cytosol] + 8.68056e-06 prot_P52788 [peroxisome] → 5-methylthioadenosine [cytosol] + H+ [cytosol] + spermine [cytosol]. (No1), no gene assigned.
- 0.000146199 prot_P19623 [peroxisome] + pmet_HMR_4077 [cytosol] → 5-methylthioadenosine [cytosol] + H+ [cytosol] + spermine [cytosol]. (No2), no gene assigned.
- 2.89352e-06 prot_P60321 [peroxisome] + pmet_HMR_4190 [cytosol] → H2O [cytosol] + N-(omega)-hydroxyarginine [cytosol] + NADP+ [cytosol]. (No1), no gene assigned.
- 2.89352e-06 prot_Q8WY41 [peroxisome] + pmet_HMR_4190 [cytosol] → H2O [cytosol] + N-(omega)-hydroxyarginine [cytosol] + NADP+ [cytosol]. (No2), no gene assigned.
- 2.89352e-06 prot_P60323 [peroxisome] + pmet_HMR_4190 [cytosol] → H2O [cytosol] + N-(omega)-hydroxyarginine [cytosol] + NADP+ [cytosol]. (No3), no gene assigned.
- ornithine [extracellular] + 3.35886e-05 prot_P11926 [peroxisome] → CO2 [extracellular] + putrescine [extracellular]. (No1), no gene assigned.
- pmet_HMR_4423 [extracellular] + 8.44823e-09 prot_P19801 [peroxisome] → 4-aminobutanal [extracellular] + H2O2 [extracellular] + NH3 [extracellular]. (No1), no gene assigned.
- pmet_HMR_4423 [extracellular] + 3.75375e-05 prot_Q16853 [peroxisome] → 4-aminobutanal [extracellular] + H2O2 [extracellular] + NH3 [extracellular]. (No2), no gene assigned.
- pmet_HMR_4423 [extracellular] + 3.75375e-05 prot_O75106 [peroxisome] → 4-aminobutanal [extracellular] + H2O2 [extracellular] + NH3 [extracellular]. (No3), no gene assigned.
- agmatine [mitochondria] + H2O [mitochondria] + 9.25926e-05 prot_Q9BSE5 [peroxisome] → putrescine [mitochondria] + urea [mitochondria]. (No1), no gene assigned.
- 4.11523e-06 prot_P51648 [peroxisome] + pmet_HMR_4605 [mitochondria] → 4-aminobutyrate [mitochondria] + H+ [mitochondria] + NADPH [mitochondria]. (No1), no gene assigned.
- 4.11523e-06 prot_P05091 [peroxisome] + pmet_HMR_4605 [mitochondria] → 4-aminobutyrate [mitochondria] + H+ [mitochondria] + NADPH [mitochondria]. (No2), no gene assigned.
- 4.11523e-06 prot_P30837 [peroxisome] + pmet_HMR_4605 [mitochondria] → 4-aminobutyrate [mitochondria] + H+ [mitochondria] + NADPH [mitochondria]. (No3), no gene assigned.
- 3.6075e-05 prot_P49189 [peroxisome] + pmet_HMR_4605 [mitochondria] → 4-aminobutyrate [mitochondria] + H+ [mitochondria] + NADPH [mitochondria]. (No4), no gene assigned.
- 0.0036075 prot_P49419 [peroxisome] + pmet_HMR_4605 [mitochondria] → 4-aminobutyrate [mitochondria] + H+ [mitochondria] + NADPH [mitochondria]. (No5), no gene assigned.
- pmet_HMR_4607 [cytosol] + 4.48029e-06 prot_Q96KP4 [peroxisome] → 4-aminobutyrate [cytosol] + histidine [cytosol]. (No1), no gene assigned.
- histidine [cytosol] + 1.08932e-06 prot_P42357 [peroxisome] → NH3 [cytosol] + urocanate [cytosol]. (No1), no gene assigned.
- H2O [cytosol] + urocanate [cytosol] + 0.000134127 prot_Q96N76 [peroxisome] → 4-imidazolone-5-propanoate [cytosol]. (No1), no gene assigned.
- 4-imidazolone-5-propanoate [cytosol] + H2O [cytosol] + 0.000135281 prot_Q96NU7 [peroxisome] → N-formimino-L-glutamate [cytosol]. (No1), no gene assigned.
- pmet_HMR_4607 [cytosol] + 2.01288e-06 prot_Q96KN2 [peroxisome] → 4-aminobutyrate [cytosol] + histidine [cytosol]. (No2), no gene assigned.
- pmet_HMR_4776 [cytosol] + 3.56125e-05 prot_O15460 [peroxisome] → CO2 [cytosol] + succinate [cytosol] + trans-4-hydroxy-L-proline [cytosol]. (No1), no gene assigned.
- pmet_HMR_4776 [cytosol] + 3.56125e-05 prot_P13674 [peroxisome] → CO2 [cytosol] + succinate [cytosol] + trans-4-hydroxy-L-proline [cytosol]. (No2), no gene assigned.
- pmet_HMR_4776 [cytosol] + 3.56125e-05 prot_Q7Z4N8 [peroxisome] → CO2 [cytosol] + succinate [cytosol] + trans-4-hydroxy-L-proline [cytosol]. (No3), no gene assigned.
- 3.56125e-05 prot_O15460 [peroxisome] + pmet_HMR_4777 [mitochondria] → CO2 [mitochondria] + succinate [mitochondria] + trans-4-hydroxy-L-proline [mitochondria]. (No1), no gene assigned.
- 3.56125e-05 prot_P13674 [peroxisome] + pmet_HMR_4777 [mitochondria] → CO2 [mitochondria] + succinate [mitochondria] + trans-4-hydroxy-L-proline [mitochondria]. (No2), no gene assigned.
- 3.56125e-05 prot_Q7Z4N8 [peroxisome] + pmet_HMR_4777 [mitochondria] → CO2 [mitochondria] + succinate [mitochondria] + trans-4-hydroxy-L-proline [mitochondria]. (No3), no gene assigned.
- 5.05051e-06 prot_Q53H96 [peroxisome] + pmet_HMR_4778 [cytosol] → H+ [cytosol] + L-1-pyrroline-3-hydroxy-5-carboxylate [cytosol] + NADH [cytosol]. (No1), no gene assigned.
- 5.05051e-06 prot_Q96C36 [peroxisome] + pmet_HMR_4778 [cytosol] → H+ [cytosol] + L-1-pyrroline-3-hydroxy-5-carboxylate [cytosol] + NADH [cytosol]. (No2), no gene assigned.
- 5.05051e-06 prot_P32322 [peroxisome] + pmet_HMR_4778 [cytosol] → H+ [cytosol] + L-1-pyrroline-3-hydroxy-5-carboxylate [cytosol] + NADH [cytosol]. (No3), no gene assigned.
- 5.05051e-06 prot_O75610 [peroxisome] + pmet_HMR_4778 [cytosol] → H+ [cytosol] + L-1-pyrroline-3-hydroxy-5-carboxylate [cytosol] + NADH [cytosol]. (No4), no gene assigned.
- 5.05051e-06 prot_Q53H96 [peroxisome] + pmet_HMR_4779 [mitochondria] → H+ [mitochondria] + L-1-pyrroline-3-hydroxy-5-carboxylate [mitochondria] + NADH [mitochondria]. (No1), no gene assigned.
- 2 H2O [mitochondria] + L-1-pyrroline-3-hydroxy-5-carboxylate [mitochondria] + NAD+ [mitochondria] + 1.11111e-05 prot_P30038 [peroxisome] → H+ [mitochondria] + L-erythro-4-hydroxyglutamate [mitochondria] + NADH [mitochondria]. (No1), no gene assigned.
- H+ [mitochondria] + L-erythro-4-hydroxyglutamate [mitochondria] + NADH [mitochondria] + 1.11111e-05 prot_P30038 [peroxisome] → H2O [mitochondria] + L-4-hydroxyglutamate semialdehyde [mitochondria] + NAD+ [mitochondria]. (No1), no gene assigned.
- L-4-hydroxyglutamate semialdehyde [mitochondria] + 1.11111e-05 prot_P30038 [peroxisome] → H2O [mitochondria] + L-1-pyrroline-3-hydroxy-5-carboxylate [mitochondria]. (reversible) (No1), no gene assigned.
- 2 H2O [mitochondria] + L-1-pyrroline-3-hydroxy-5-carboxylate [mitochondria] + NADP+ [mitochondria] + 1.11111e-05 prot_P30038 [peroxisome] → H+ [mitochondria] + L-erythro-4-hydroxyglutamate [mitochondria] + NADPH [mitochondria]. (No1), no gene assigned.
- H2O [mitochondria] + L-1-pyrroline-3-hydroxy-5-carboxylate [mitochondria] + 1.11111e-05 prot_P30038 [peroxisome] → L-4-hydroxyglutamate semialdehyde [mitochondria]. (No1), no gene assigned.
- H2O [mitochondria] + L-4-hydroxyglutamate semialdehyde [mitochondria] + NAD+ [mitochondria] + 1.11111e-05 prot_P30038 [peroxisome] → H+ [mitochondria] + L-erythro-4-hydroxyglutamate [mitochondria] + NADH [mitochondria]. (reversible) (No1), no gene assigned.
- 5.05051e-06 prot_Q96C36 [peroxisome] + pmet_HMR_4779 [mitochondria] → H+ [mitochondria] + L-1-pyrroline-3-hydroxy-5-carboxylate [mitochondria] + NADH [mitochondria]. (No2), no gene assigned.
- 5.05051e-06 prot_P32322 [peroxisome] + pmet_HMR_4779 [mitochondria] → H+ [mitochondria] + L-1-pyrroline-3-hydroxy-5-carboxylate [mitochondria] + NADH [mitochondria]. (No3), no gene assigned.
- 5.05051e-06 prot_O75610 [peroxisome] + pmet_HMR_4779 [mitochondria] → H+ [mitochondria] + L-1-pyrroline-3-hydroxy-5-carboxylate [mitochondria] + NADH [mitochondria]. (No4), no gene assigned.
- 5.05051e-06 prot_Q53H96 [peroxisome] + pmet_HMR_4780 [cytosol] → H+ [cytosol] + L-1-pyrroline-3-hydroxy-5-carboxylate [cytosol] + NADPH [cytosol]. (No1), no gene assigned.
- 5.05051e-06 prot_Q96C36 [peroxisome] + pmet_HMR_4780 [cytosol] → H+ [cytosol] + L-1-pyrroline-3-hydroxy-5-carboxylate [cytosol] + NADPH [cytosol]. (No2), no gene assigned.
- 5.05051e-06 prot_P32322 [peroxisome] + pmet_HMR_4780 [cytosol] → H+ [cytosol] + L-1-pyrroline-3-hydroxy-5-carboxylate [cytosol] + NADPH [cytosol]. (No3), no gene assigned.
- 5.05051e-06 prot_O75610 [peroxisome] + pmet_HMR_4780 [cytosol] → H+ [cytosol] + L-1-pyrroline-3-hydroxy-5-carboxylate [cytosol] + NADPH [cytosol]. (No4), no gene assigned.
- 5.05051e-06 prot_Q53H96 [peroxisome] + pmet_HMR_4781 [mitochondria] → H+ [mitochondria] + L-1-pyrroline-3-hydroxy-5-carboxylate [mitochondria] + NADPH [mitochondria]. (No1), no gene assigned.
- 5.05051e-06 prot_Q96C36 [peroxisome] + pmet_HMR_4781 [mitochondria] → H+ [mitochondria] + L-1-pyrroline-3-hydroxy-5-carboxylate [mitochondria] + NADPH [mitochondria]. (No2), no gene assigned.
- 5.05051e-06 prot_P32322 [peroxisome] + pmet_HMR_4781 [mitochondria] → H+ [mitochondria] + L-1-pyrroline-3-hydroxy-5-carboxylate [mitochondria] + NADPH [mitochondria]. (No3), no gene assigned.
- 5.05051e-06 prot_O75610 [peroxisome] + pmet_HMR_4781 [mitochondria] → H+ [mitochondria] + L-1-pyrroline-3-hydroxy-5-carboxylate [mitochondria] + NADPH [mitochondria]. (No4), no gene assigned.
- 1.887e-05 prot_P17174 [peroxisome] + pmet_HMR_4786 [mitochondria] → 4-hydroxy-2-oxoglutarate [mitochondria] + glutamate [mitochondria]. (No1), no gene assigned.
- 6.31313e-07 prot_P00505 [peroxisome] + pmet_HMR_4786 [mitochondria] → 4-hydroxy-2-oxoglutarate [mitochondria] + glutamate [mitochondria]. (No2), no gene assigned.
- 4.47848e-06 prot_P21673 [peroxisome] + pmet_HMR_6929 [cytosol] → acetyl-CoA [cytosol] + spermine [cytosol]. (No1), no gene assigned.
- 4.47848e-06 prot_Q96F10 [peroxisome] + pmet_HMR_6929 [cytosol] → acetyl-CoA [cytosol] + spermine [cytosol]. (No2), no gene assigned.
- 8.44823e-09 prot_P19801 [peroxisome] + pmet_HMR_6931 [cytosol] → H2O2 [cytosol] + NH3 [cytosol] + spermine monoaldehyde [cytosol]. (No1), no gene assigned.
- 3.75375e-05 prot_Q16853 [peroxisome] + pmet_HMR_6931 [cytosol] → H2O2 [cytosol] + NH3 [cytosol] + spermine monoaldehyde [cytosol]. (No2), no gene assigned.
- 3.75375e-05 prot_O75106 [peroxisome] + pmet_HMR_6931 [cytosol] → H2O2 [cytosol] + NH3 [cytosol] + spermine monoaldehyde [cytosol]. (No3), no gene assigned.
- 8.44823e-09 prot_P19801 [peroxisome] + pmet_HMR_6932 [extracellular] → H2O2 [extracellular] + NH3 [extracellular] + spermine monoaldehyde [extracellular]. (No1), no gene assigned.
- 3.75375e-05 prot_Q16853 [peroxisome] + pmet_HMR_6932 [extracellular] → H2O2 [extracellular] + NH3 [extracellular] + spermine monoaldehyde [extracellular]. (No2), no gene assigned.
- 3.75375e-05 prot_O75106 [peroxisome] + pmet_HMR_6932 [extracellular] → H2O2 [extracellular] + NH3 [extracellular] + spermine monoaldehyde [extracellular]. (No3), no gene assigned.
- 8.44823e-09 prot_P19801 [peroxisome] + pmet_HMR_6934 [cytosol] → H2O2 [cytosol] + NH3 [cytosol] + spermine dialdehyde [cytosol]. (No1), no gene assigned.
- 3.75375e-05 prot_Q16853 [peroxisome] + pmet_HMR_6934 [cytosol] → H2O2 [cytosol] + NH3 [cytosol] + spermine dialdehyde [cytosol]. (No2), no gene assigned.
- 3.75375e-05 prot_O75106 [peroxisome] + pmet_HMR_6934 [cytosol] → H2O2 [cytosol] + NH3 [cytosol] + spermine dialdehyde [cytosol]. (No3), no gene assigned.
- 8.44823e-09 prot_P19801 [peroxisome] + pmet_HMR_6935 [extracellular] → H2O2 [extracellular] + NH3 [extracellular] + spermine dialdehyde [extracellular]. (No1), no gene assigned.
- 3.75375e-05 prot_Q16853 [peroxisome] + pmet_HMR_6935 [extracellular] → H2O2 [extracellular] + NH3 [extracellular] + spermine dialdehyde [extracellular]. (No2), no gene assigned.
- 3.75375e-05 prot_O75106 [peroxisome] + pmet_HMR_6935 [extracellular] → H2O2 [extracellular] + NH3 [extracellular] + spermine dialdehyde [extracellular]. (No3), no gene assigned.
- 4.47848e-06 prot_P21673 [peroxisome] + pmet_HMR_6938 [cytosol] → acetyl-CoA [cytosol] + spermidine [cytosol]. (No1), no gene assigned.
- 4.47848e-06 prot_Q96F10 [peroxisome] + pmet_HMR_6938 [cytosol] → acetyl-CoA [cytosol] + spermidine [cytosol]. (No2), no gene assigned.
- 8.44823e-09 prot_P19801 [peroxisome] + pmet_HMR_6941 [cytosol] → H2O2 [cytosol] + NH3 [cytosol] + spermidine monoaldehyde 1 [cytosol]. (No1), no gene assigned.
- 3.75375e-05 prot_Q16853 [peroxisome] + pmet_HMR_6941 [cytosol] → H2O2 [cytosol] + NH3 [cytosol] + spermidine monoaldehyde 1 [cytosol]. (No2), no gene assigned.
- 3.75375e-05 prot_O75106 [peroxisome] + pmet_HMR_6941 [cytosol] → H2O2 [cytosol] + NH3 [cytosol] + spermidine monoaldehyde 1 [cytosol]. (No3), no gene assigned.
- 8.44823e-09 prot_P19801 [peroxisome] + pmet_HMR_6942 [extracellular] → H2O2 [extracellular] + NH3 [extracellular] + spermidine monoaldehyde 1 [extracellular]. (No1), no gene assigned.
- 3.75375e-05 prot_Q16853 [peroxisome] + pmet_HMR_6942 [extracellular] → H2O2 [extracellular] + NH3 [extracellular] + spermidine monoaldehyde 1 [extracellular]. (No2), no gene assigned.
- 3.75375e-05 prot_O75106 [peroxisome] + pmet_HMR_6942 [extracellular] → H2O2 [extracellular] + NH3 [extracellular] + spermidine monoaldehyde 1 [extracellular]. (No3), no gene assigned.
- 8.44823e-09 prot_P19801 [peroxisome] + pmet_HMR_6944 [cytosol] → H2O2 [cytosol] + NH3 [cytosol] + spermidine monoaldehyde 2 [cytosol]. (No1), no gene assigned.
- 3.75375e-05 prot_Q16853 [peroxisome] + pmet_HMR_6944 [cytosol] → H2O2 [cytosol] + NH3 [cytosol] + spermidine monoaldehyde 2 [cytosol]. (No2), no gene assigned.
- 3.75375e-05 prot_O75106 [peroxisome] + pmet_HMR_6944 [cytosol] → H2O2 [cytosol] + NH3 [cytosol] + spermidine monoaldehyde 2 [cytosol]. (No3), no gene assigned.
- 8.44823e-09 prot_P19801 [peroxisome] + pmet_HMR_6945 [extracellular] → H2O2 [extracellular] + NH3 [extracellular] + spermidine monoaldehyde 2 [extracellular]. (No1), no gene assigned.
- 3.75375e-05 prot_Q16853 [peroxisome] + pmet_HMR_6945 [extracellular] → H2O2 [extracellular] + NH3 [extracellular] + spermidine monoaldehyde 2 [extracellular]. (No2), no gene assigned.
- 3.75375e-05 prot_O75106 [peroxisome] + pmet_HMR_6945 [extracellular] → H2O2 [extracellular] + NH3 [extracellular] + spermidine monoaldehyde 2 [extracellular]. (No3), no gene assigned.
- 8.44823e-09 prot_P19801 [peroxisome] + pmet_HMR_6947 [cytosol] → H2O2 [cytosol] + NH3 [cytosol] + spermidine dialdehyde [cytosol]. (No1), no gene assigned.
- 3.75375e-05 prot_Q16853 [peroxisome] + pmet_HMR_6947 [cytosol] → H2O2 [cytosol] + NH3 [cytosol] + spermidine dialdehyde [cytosol]. (No2), no gene assigned.
- 3.75375e-05 prot_O75106 [peroxisome] + pmet_HMR_6947 [cytosol] → H2O2 [cytosol] + NH3 [cytosol] + spermidine dialdehyde [cytosol]. (No3), no gene assigned.
- 8.44823e-09 prot_P19801 [peroxisome] + pmet_HMR_6948 [extracellular] → H2O2 [extracellular] + NH3 [extracellular] + spermidine dialdehyde [extracellular]. (No1), no gene assigned.
- 3.75375e-05 prot_Q16853 [peroxisome] + pmet_HMR_6948 [extracellular] → H2O2 [extracellular] + NH3 [extracellular] + spermidine dialdehyde [extracellular]. (No2), no gene assigned.
- 3.75375e-05 prot_O75106 [peroxisome] + pmet_HMR_6948 [extracellular] → H2O2 [extracellular] + NH3 [extracellular] + spermidine dialdehyde [extracellular]. (No3), no gene assigned.
- 8.44823e-09 prot_P19801 [peroxisome] + pmet_HMR_6950 [cytosol] → H2O2 [cytosol] + NH3 [cytosol] + spermidine dialdehyde [cytosol]. (No1), no gene assigned.
- 3.75375e-05 prot_Q16853 [peroxisome] + pmet_HMR_6950 [cytosol] → H2O2 [cytosol] + NH3 [cytosol] + spermidine dialdehyde [cytosol]. (No2), no gene assigned.
- 3.75375e-05 prot_O75106 [peroxisome] + pmet_HMR_6950 [cytosol] → H2O2 [cytosol] + NH3 [cytosol] + spermidine dialdehyde [cytosol]. (No3), no gene assigned.
- 8.44823e-09 prot_P19801 [peroxisome] + pmet_HMR_6951 [extracellular] → H2O2 [extracellular] + NH3 [extracellular] + spermidine dialdehyde [extracellular]. (No1), no gene assigned.
- 3.75375e-05 prot_Q16853 [peroxisome] + pmet_HMR_6951 [extracellular] → H2O2 [extracellular] + NH3 [extracellular] + spermidine dialdehyde [extracellular]. (No2), no gene assigned.
- 3.75375e-05 prot_O75106 [peroxisome] + pmet_HMR_6951 [extracellular] → H2O2 [extracellular] + NH3 [extracellular] + spermidine dialdehyde [extracellular]. (No3), no gene assigned.
- pmet_HMR_6953 [cytosol] + 1.18708e-06 prot_Q96K12 [peroxisome] → H+ [cytosol] + NADH [cytosol] + putreanine [cytosol]. (No1), no gene assigned.
- pmet_HMR_6953 [cytosol] + 1.18708e-06 prot_Q9H2A2 [peroxisome] → H+ [cytosol] + NADH [cytosol] + putreanine [cytosol]. (No2), no gene assigned.
- pmet_HMR_6953 [cytosol] + 1.18708e-06 prot_Q8WVX9 [peroxisome] → H+ [cytosol] + NADH [cytosol] + putreanine [cytosol]. (No3), no gene assigned.
- 1.18708e-06 prot_Q96K12 [peroxisome] + pmet_HMR_6954 [cytosol] → H+ [cytosol] + isoputreanine [cytosol] + NADH [cytosol]. (No1), no gene assigned.
- 1.18708e-06 prot_Q9H2A2 [peroxisome] + pmet_HMR_6954 [cytosol] → H+ [cytosol] + isoputreanine [cytosol] + NADH [cytosol]. (No2), no gene assigned.
- 1.18708e-06 prot_Q8WVX9 [peroxisome] + pmet_HMR_6954 [cytosol] → H+ [cytosol] + isoputreanine [cytosol] + NADH [cytosol]. (No3), no gene assigned.
- pmet_HMR_6958 [cytosol] + 3.67918e-05 prot_Q9NWM0 [peroxisome] → acetamidopropanal [cytosol] + H2O2 [cytosol] + spermidine [cytosol]. (No1), no gene assigned.
- pmet_HMR_6958 [cytosol] + 8.76271e-06 prot_Q6QHF9 [peroxisome] → acetamidopropanal [cytosol] + H2O2 [cytosol] + spermidine [cytosol]. (No2), no gene assigned.
- 3.67918e-05 prot_Q9NWM0 [peroxisome] + pmet_HMR_6961 [cytosol] → acetamidopropanal [cytosol] + H2O2 [cytosol] + putrescine [cytosol]. (No1), no gene assigned.
- 8.76271e-06 prot_Q6QHF9 [peroxisome] + pmet_HMR_6961 [cytosol] → acetamidopropanal [cytosol] + H2O2 [cytosol] + putrescine [cytosol]. (No2), no gene assigned.
- 3.67918e-05 prot_Q9NWM0 [peroxisome] + pmet_HMR_6963 [cytosol] → acetamidopropanal [cytosol] + H2O2 [cytosol] + N1-acetylspermidine [cytosol]. (No1), no gene assigned.
- 8.76271e-06 prot_Q6QHF9 [peroxisome] + pmet_HMR_6963 [cytosol] → acetamidopropanal [cytosol] + H2O2 [cytosol] + N1-acetylspermidine [cytosol]. (No2), no gene assigned.
- 1.18708e-06 prot_Q96K12 [peroxisome] + pmet_HMR_6973 [cytosol] → H2O [cytosol] + NAD+ [cytosol] + spermine monoaldehyde [cytosol]. (No1), no gene assigned.
- 1.18708e-06 prot_Q9H2A2 [peroxisome] + pmet_HMR_6973 [cytosol] → H2O [cytosol] + NAD+ [cytosol] + spermine monoaldehyde [cytosol]. (No2), no gene assigned.
- 1.18708e-06 prot_Q8WVX9 [peroxisome] + pmet_HMR_6973 [cytosol] → H2O [cytosol] + NAD+ [cytosol] + spermine monoaldehyde [cytosol]. (No3), no gene assigned.
- 2.45387e-07 prot_P78540 [peroxisome] + pmet_HMR_8426 [mitochondria] → ornithine [mitochondria] + urea [mitochondria]. (No1), no gene assigned.
- 2.45387e-07 prot_P05089 [peroxisome] + pmet_HMR_8426 [mitochondria] → ornithine [mitochondria] + urea [mitochondria]. (No2), no gene assigned.
- pmet_HMR_8427 [mitochondria] + 5.74752e-07 prot_P06732 [peroxisome] → ATP [mitochondria] + creatine [mitochondria]. (No1), no gene assigned.
- pmet_HMR_8427 [mitochondria] + 5.74752e-07 prot_P17540 [peroxisome] → ATP [mitochondria] + creatine [mitochondria]. (No2), no gene assigned.
- pmet_HMR_8427 [mitochondria] + 5.74752e-07 prot_P12277 [peroxisome] → ATP [mitochondria] + creatine [mitochondria]. (No3), no gene assigned.
- pmet_HMR_8427 [mitochondria] + 5.74752e-07 prot_P12532 [peroxisome] → ATP [mitochondria] + creatine [mitochondria]. (No4), no gene assigned.
- 4.47848e-06 prot_P21673 [peroxisome] + pmet_HMR_8603 [cytosol] → CoA [cytosol] + N-acetylputrescine [cytosol]. (No1), no gene assigned.
- 4.47848e-06 prot_Q96F10 [peroxisome] + pmet_HMR_8603 [cytosol] → CoA [cytosol] + N-acetylputrescine [cytosol]. (No2), no gene assigned.
- 8.44823e-09 prot_P19801 [peroxisome] + pmet_HMR_8604 [cytosol] → H2O2 [cytosol] + N4-acetylaminobutanal [cytosol] + NH3 [cytosol]. (No1), no gene assigned.
- pmet_HMR_8604 [cytosol] + 1.49343e-05 prot_P27338 [peroxisome] → H2O2 [cytosol] + N4-acetylaminobutanal [cytosol] + NH3 [cytosol]. (No2), no gene assigned.
- 3.75375e-05 prot_Q16853 [peroxisome] + pmet_HMR_8604 [cytosol] → H2O2 [cytosol] + N4-acetylaminobutanal [cytosol] + NH3 [cytosol]. (No3), no gene assigned.
- 3.75375e-05 prot_O75106 [peroxisome] + pmet_HMR_8604 [cytosol] → H2O2 [cytosol] + N4-acetylaminobutanal [cytosol] + NH3 [cytosol]. (No4), no gene assigned.
- pmet_HMR_8604 [cytosol] + 1.49343e-05 prot_P21397 [peroxisome] → H2O2 [cytosol] + N4-acetylaminobutanal [cytosol] + NH3 [cytosol]. (No5), no gene assigned.
- 4.11523e-06 prot_P51648 [peroxisome] + pmet_HMR_8605 [cytosol] → 4-acetamidobutanoate [cytosol] + H+ [cytosol] + NADH [cytosol]. (No1), no gene assigned.
- 4.11523e-06 prot_P05091 [peroxisome] + pmet_HMR_8605 [cytosol] → 4-acetamidobutanoate [cytosol] + H+ [cytosol] + NADH [cytosol]. (No2), no gene assigned.
- 4.11523e-06 prot_P30837 [peroxisome] + pmet_HMR_8605 [cytosol] → 4-acetamidobutanoate [cytosol] + H+ [cytosol] + NADH [cytosol]. (No3), no gene assigned.
- 3.6075e-05 prot_P49189 [peroxisome] + pmet_HMR_8605 [cytosol] → 4-acetamidobutanoate [cytosol] + H+ [cytosol] + NADH [cytosol]. (No4), no gene assigned.
- 0.0036075 prot_P49419 [peroxisome] + pmet_HMR_8605 [cytosol] → 4-acetamidobutanoate [cytosol] + H+ [cytosol] + NADH [cytosol]. (No5), no gene assigned.
- 8.44823e-09 prot_P19801 [peroxisome] + pmet_HMR_8606 [cytosol] → 4-aminobutanal [cytosol] + H2O2 [cytosol] + NH3 [cytosol]. (No1), no gene assigned.
- 4-aminobutanal [cytosol] + H2O [cytosol] + NAD+ [cytosol] + 3.6075e-05 prot_P49189 [peroxisome] → 4-aminobutyrate [cytosol] + H+ [cytosol] + NADH [cytosol]. (No1), no gene assigned.
- 3.75375e-05 prot_O75106 [peroxisome] + pmet_HMR_8606 [cytosol] → 4-aminobutanal [cytosol] + H2O2 [cytosol] + NH3 [cytosol]. (No2), no gene assigned.
- D-proline [cytosol] + O2 [cytosol] + 1.28008e-05 prot_P14920 [peroxisome] → 1-pyrroline-2-carboxylate [cytosol] + H2O2 [cytosol]. (No1), no gene assigned.
- 5.05051e-06 prot_Q53H96 [peroxisome] + pmet_HMR_8609 [mitochondria] → NADP+ [mitochondria] + proline [mitochondria]. (No1), no gene assigned.
- 5.05051e-06 prot_Q96C36 [peroxisome] + pmet_HMR_8609 [mitochondria] → NADP+ [mitochondria] + proline [mitochondria]. (No2), no gene assigned.
- 5.05051e-06 prot_P32322 [peroxisome] + pmet_HMR_8609 [mitochondria] → NADP+ [mitochondria] + proline [mitochondria]. (No3), no gene assigned.
- 5.05051e-06 prot_O75610 [peroxisome] + pmet_HMR_8609 [mitochondria] → NADP+ [mitochondria] + proline [mitochondria]. (No4), no gene assigned.
- 8.29187e-06 prot_O43272 [peroxisome] + pmet_HMR_8611 [mitochondria] → 1-pyrroline-5-carboxylate [mitochondria] + FADH2 [mitochondria]. (No1), no gene assigned.
- 8.29187e-06 prot_Q9UF12 [peroxisome] + pmet_HMR_8611 [mitochondria] → 1-pyrroline-5-carboxylate [mitochondria] + FADH2 [mitochondria]. (No2), no gene assigned.
- pmet_HMR_4285 [mitochondria] + 4.02576e-06 prot_P51649 [peroxisome] → H+ [mitochondria] + NADH [mitochondria] + succinate [mitochondria]. (No1), no gene assigned.
- pmet_HMR_4285 [mitochondria] + 4.02576e-06 prot_Q5VV43 [peroxisome] → H+ [mitochondria] + NADH [mitochondria] + succinate [mitochondria]. (No2), no gene assigned.
- 6.61376e-05 prot_Q6IB77 [peroxisome] + pmet_HMR_3750 [mitochondria] → glycine [mitochondria] + isobutyryl-CoA [mitochondria]. (No1), no gene assigned.
- pmet_HMR_3750 [mitochondria] + 6.87569e-06 prot_Q8WU03 [peroxisome] → glycine [mitochondria] + isobutyryl-CoA [mitochondria]. (No2), no gene assigned.
- pmet_HMR_3750 [mitochondria] + 1.41723e-07 prot_Q969I3 [peroxisome] → glycine [mitochondria] + isobutyryl-CoA [mitochondria]. (No3), no gene assigned.
- 6.61376e-05 prot_Q6IB77 [peroxisome] + pmet_HMR_3771 [mitochondria] → glycine [mitochondria] + isovaleryl-CoA [mitochondria]. (No1), no gene assigned.
- FAD [mitochondria] + isovaleryl-CoA [mitochondria] + 6.82501e-06 prot_P45954 [peroxisome] → 3-methylcrotonyl-CoA [mitochondria] + FADH2 [mitochondria]. (reversible) (No1), no gene assigned.
- 3-methylcrotonyl-CoA [mitochondria] + FADH2 [mitochondria] + 6.82501e-06 prot_P45954 [peroxisome] → FAD [mitochondria] + isovaleryl-CoA [mitochondria]. (No1), no gene assigned.
- isovaleryl-CoA [mitochondria] + ubiquinone [mitochondria] + 2.77778e-05 prot_P26440 [peroxisome] → 3-methylcrotonyl-CoA [mitochondria] + ubiquinol [mitochondria]. (reversible) (No1), no gene assigned.
- 3-methylcrotonyl-CoA [mitochondria] + ubiquinol [mitochondria] + 2.77778e-05 prot_P26440 [peroxisome] → isovaleryl-CoA [mitochondria] + ubiquinone [mitochondria]. (No1), no gene assigned.
- 6.87569e-06 prot_Q8WU03 [peroxisome] + pmet_HMR_3771 [mitochondria] → glycine [mitochondria] + isovaleryl-CoA [mitochondria]. (No2), no gene assigned.
- 1.41723e-07 prot_Q969I3 [peroxisome] + pmet_HMR_3771 [mitochondria] → glycine [mitochondria] + isovaleryl-CoA [mitochondria]. (No3), no gene assigned.
- 6.61376e-05 prot_Q6IB77 [peroxisome] + pmet_HMR_3772 [mitochondria] → 3-methylcrotonyl-CoA [mitochondria] + glycine [mitochondria]. (No1), no gene assigned.
- 6.87569e-06 prot_Q8WU03 [peroxisome] + pmet_HMR_3772 [mitochondria] → 3-methylcrotonyl-CoA [mitochondria] + glycine [mitochondria]. (No2), no gene assigned.
- 1.41723e-07 prot_Q969I3 [peroxisome] + pmet_HMR_3772 [mitochondria] → 3-methylcrotonyl-CoA [mitochondria] + glycine [mitochondria]. (No3), no gene assigned.
- 6.61376e-05 prot_Q6IB77 [peroxisome] + pmet_HMR_3782 [mitochondria] → 2-methylbutyrylglycine [mitochondria] + CoA [mitochondria]. (No1), no gene assigned.
- 6.87569e-06 prot_Q8WU03 [peroxisome] + pmet_HMR_3782 [mitochondria] → 2-methylbutyrylglycine [mitochondria] + CoA [mitochondria]. (No2), no gene assigned.
- 1.41723e-07 prot_Q969I3 [peroxisome] + pmet_HMR_3782 [mitochondria] → 2-methylbutyrylglycine [mitochondria] + CoA [mitochondria]. (No3), no gene assigned.
- 4.33401e-06 prot_O43175 [peroxisome] + pmet_HMR_3839 [cytosol] → 3-phosphonooxypyruvate [cytosol] + H+ [cytosol] + NADH [cytosol]. (No1), no gene assigned.
- pmet_HMR_3839 [cytosol] + 4.33401e-06 prot_Q8NBM4 [peroxisome] → 3-phosphonooxypyruvate [cytosol] + H+ [cytosol] + NADH [cytosol]. (No2), no gene assigned.
- pmet_HMR_3843 [cytosol] + 0.000661376 prot_Q9UBQ0 [peroxisome] → Pi [cytosol] + serine [cytosol]. (No1), no gene assigned.
- pmet_HMR_3843 [cytosol] + 0.000661376 prot_P78330 [peroxisome] → Pi [cytosol] + serine [cytosol]. (No2), no gene assigned.
- aminoacetone [cytosol] + H2O [cytosol] + O2 [cytosol] + 3.75375e-05 prot_Q16853 [peroxisome] → H2O2 [cytosol] + methylglyoxal [cytosol] + NH3 [cytosol]. (No1), no gene assigned.
- pmet_HMR_3883 [cytosol] + 9.67867e-07 prot_P20132 [peroxisome] → NH3 [cytosol] + pyruvate [cytosol]. (No1), no gene assigned.
- pmet_HMR_3883 [cytosol] + 1.47103e-06 prot_Q96GA7 [peroxisome] → NH3 [cytosol] + pyruvate [cytosol]. (No2), no gene assigned.
- pmet_HMR_3883 [cytosol] + 1.47103e-06 prot_Q9GZT4 [peroxisome] → NH3 [cytosol] + pyruvate [cytosol]. (No3), no gene assigned.
- pmet_HMR_3939 [mitochondria] + 0.000301932 prot_P13196 [peroxisome] → glycine [mitochondria] + succinyl-CoA [mitochondria]. (No1), no gene assigned.
- pmet_HMR_3939 [mitochondria] + 0.000301932 prot_P22557 [peroxisome] → glycine [mitochondria] + succinyl-CoA [mitochondria]. (No2), no gene assigned.
- pmet_HMR_3939 [mitochondria] + 0.000301932 prot_Q9UBL6 [peroxisome] → glycine [mitochondria] + succinyl-CoA [mitochondria]. (No3), no gene assigned.
- 9.67867e-07 prot_P20132 [peroxisome] + pmet_HMR_3974 [cytosol] → NH3 [cytosol] + pyruvate [cytosol]. (No1), no gene assigned.
- 1.47103e-06 prot_Q96GA7 [peroxisome] + pmet_HMR_3974 [cytosol] → NH3 [cytosol] + pyruvate [cytosol]. (No2), no gene assigned.
- 1.47103e-06 prot_Q9GZT4 [peroxisome] + pmet_HMR_3974 [cytosol] → NH3 [cytosol] + pyruvate [cytosol]. (No3), no gene assigned.
- 9.67867e-07 prot_P20132 [peroxisome] + pmet_HMR_4200 [cytosol] → dehydroalanine [cytosol] + H2O [cytosol]. (No1), no gene assigned.
- 1.47103e-06 prot_Q96GA7 [peroxisome] + pmet_HMR_4200 [cytosol] → dehydroalanine [cytosol] + H2O [cytosol]. (No2), no gene assigned.
- 1.47103e-06 prot_Q9GZT4 [peroxisome] + pmet_HMR_4200 [cytosol] → dehydroalanine [cytosol] + H2O [cytosol]. (No3), no gene assigned.
- 9.67867e-07 prot_P20132 [peroxisome] + pmet_HMR_4348 [cytosol] → 2-oxobutyrate [cytosol] + NH3 [cytosol]. (No1), no gene assigned.
- 1.47103e-06 prot_Q96GA7 [peroxisome] + pmet_HMR_4348 [cytosol] → 2-oxobutyrate [cytosol] + NH3 [cytosol]. (No2), no gene assigned.
- 5.74752e-07 prot_P06732 [peroxisome] + pmet_HMR_4584 [cytosol] → ADP [cytosol] + creatine-phosphate [cytosol] + 2 H+ [cytosol]. (No1), no gene assigned.
- 5.74752e-07 prot_P17540 [peroxisome] + pmet_HMR_4584 [cytosol] → ADP [cytosol] + creatine-phosphate [cytosol] + 2 H+ [cytosol]. (No2), no gene assigned.
- 5.74752e-07 prot_P12277 [peroxisome] + pmet_HMR_4584 [cytosol] → ADP [cytosol] + creatine-phosphate [cytosol] + 2 H+ [cytosol]. (No3), no gene assigned.
- 5.74752e-07 prot_P12532 [peroxisome] + pmet_HMR_4584 [cytosol] → ADP [cytosol] + creatine-phosphate [cytosol] + 2 H+ [cytosol]. (No4), no gene assigned.
- pmet_HMR_4699 [cytosol] + 0.000222222 prot_Q9H2M3 [peroxisome] → dimethylglycine [cytosol] + methionine [cytosol]. (No1), no gene assigned.